Path2Models BMID000000142486: genome-scale metabolic model of Helicobacter pylori (strain 51)
Generated automatically from KEGG and MetaCyc with the SuBliMinaL Toolbox for the Path2Models project (PMID 24180668). The file also holds 676 placeholder transport steps without genes, one for each metabolite, which are not listed.

The model has 585 reactions, 1294 metabolites and 324 genes. Metabolites by compartment: intracellular 631, extracellular 630, biomass 33.
The model assigns no subsystems; reactions are grouped by the KEGG pathway of their KEGG reaction, so a group may be only a fragment of its pathway. Arrows are two-way because the pipeline did not curate directions.

Subsystems (reactions, genes):
- Purine metabolism: 58, 36
- Fatty acid biosynthesis: 42, 10
- Pyrimidine metabolism: 38, 34
- Glycolysis / Gluconeogenesis: 29, 22
- Arginine and proline metabolism: 29, 15
- Phenylalanine, tyrosine and tryptophan biosynthesis: 27, 17
- Aminoacyl-tRNA biosynthesis: 23, 26
- Amino sugar and nucleotide sugar metabolism: 22, 18
- Alanine, aspartate and glutamate metabolism: 22, 14
- Cysteine and methionine metabolism: 21, 16
- Lipopolysaccharide biosynthesis: 20, 17
- Folate biosynthesis: 19, 13
- Pentose phosphate pathway: 18, 14
- Citrate cycle (TCA cycle): 18, 15
- Pyruvate metabolism: 17, 21
- Methane metabolism: 16, 15
- Terpenoid backbone biosynthesis: 16, 11
- Pantothenate and CoA biosynthesis: 16, 10
- Biotin metabolism: 16, 10
- Glycine, serine and threonine metabolism: 15, 13
- Glyoxylate and dicarboxylate metabolism: 15, 11
- Carbon fixation pathways in prokaryotes: 14, 23
- Glycerophospholipid metabolism: 14, 11
- Carbon fixation in photosynthetic organisms: 13, 11
- Lysine biosynthesis: 13, 11
- Peptidoglycan biosynthesis: 13, 9
- Reactions with no subsystem: 12, 21
- Nicotinate and nicotinamide metabolism: 12, 7
- Porphyrin and chlorophyll metabolism: 12, 13
- Valine, leucine and isoleucine biosynthesis: 11, 2
- Fructose and mannose metabolism: 10, 7
- Glutathione metabolism: 10, 5
- Nitrogen metabolism: 10, 8
- Thiamine metabolism: 10, 7
- Valine, leucine and isoleucine degradation: 9, 12
- Ubiquinone and other terpenoid-quinone biosynthesis: 9, 5
- One carbon pool by folate: 9, 5
- Riboflavin metabolism: 9, 6
- Propanoate metabolism: 6, 11
- Cyanoamino acid metabolism: 6, 4
- D-Glutamine and D-glutamate metabolism: 6, 6
- Phenylalanine metabolism: 6, 3
- Starch and sucrose metabolism: 5, 4
- Galactose metabolism: 5, 4
- Butanoate metabolism: 5, 10
- Biosynthesis of unsaturated fatty acids: 5, 4
- Selenocompound metabolism: 5, 5
- Glycerolipid metabolism: 4, 4
- Tryptophan metabolism: 3, 4
- Taurine and hypotaurine metabolism: 3, 4
- Glucosinolate biosynthesis: 3, 1
- beta-Alanine metabolism: 3, 3
- Tyrosine metabolism: 3, 1
- Vitamin B6 metabolism: 3, 3
- Pentose and glucuronate interconversions: 2, 2
- Fatty acid degradation: 2, 1
- Synthesis and degradation of ketone bodies: 2, 3
- Benzoate degradation: 2, 2
- Sulfur metabolism: 2, 2
- Tropane, piperidine and pyridine alkaloid biosynthesis: 2, 1
- Styrene degradation: 2, 1
- Novobiocin biosynthesis: 2, 2
- Isoquinoline alkaloid biosynthesis: 2, 1
- D-Alanine metabolism: 2, 2
- Streptomycin biosynthesis: 2, 2
- Inositol phosphate metabolism: 1, 1
- Fatty acid elongation: 1, 1
- Lysine degradation: 1, 1
- Atrazine degradation: 1, 2
- Dioxin degradation: 1, 1
- Benzoxazinoid biosynthesis: 1, 1
- Butirosin and neomycin biosynthesis: 1, 1
- Tetracycline biosynthesis: 1, 4
- Aflatoxin biosynthesis: 1, 4
- Arachidonic acid metabolism: 1, 1
- Zeatin biosynthesis: 1, 1
- Xylene degradation: 1, 1
- Biosynthesis of ansamycins: 1, 1
- Phosphonate and phosphinate metabolism: 1, 1
- Aminobenzoate degradation: 1, 1
- Nitrotoluene degradation: 1, 4

Biomass reaction BIOMASS_REACTION: glycine + L-tyrosine zwitterion + L-aspartate(1-) + L-lysinium(1+) + L-threonine zwitterion + L-isoleucine zwitterion + L-leucine zwitterion + L-valine zwitterion + L-argininium(1+) + L-asparagine zwitterion + glutamate(1-) + L-glutamine zwitterion + L-proline + L-histidine zwitterion + L-alanine zwitterion + L-serine + L-cysteine zwitterion + L-methionine zwitterion + L-phenylalanine + L-tryptophan zwitterion + AMP + GMP(3-) + CMP + UMP(2-) + dAMP + dGMP(2-) + dCMP(2-) + dTMP + glycogen + ATP => ADP + phosphate + biomass